Organism: Bos taurus
Category: Metabolic
Propagated by homology from PW037826

## Description
A triglyceride (TG, triacylglycerol, TAG, or triacylglyceride) is an ester derived from glycerol and three fatty acids. Triglycerides are the main constituents of body fat in humans and other animals, as well as vegetable fat. They are also present in the blood to enable the bidirectional transference of adipose fat and blood glucose from the liver, and are a major component of human skin oils. (Wikipedia) De novo biosynthesis of triglycerides is also known as the phosphatidic acid pathway, and it is mainly associated with the liver and adipose tissue. All membrane-localized enzymes are coloured dark green in the image. First, dihydroxyacetone phosphate (or glycerone phosphate) from glycolysis is used by the cytosolic enzyme glycerol-3-phosphate dehydrogenase [NAD(+)] to synthesize sn-glycerol 3-phosphate. Second, the mitochondrial outer membrane enzyme glycerol-3-phosphate acyltransferase esterifies an acyl-group to the sn-1 position of sn-glycerol 3-phosphate to form 1-acyl-sn-glycerol 3-phosphate (lysophosphatidic acid or LPA). The next three steps are localized to the endoplasmic reticulum membrane. The enzyme 1-acyl-sn-glycerol-3-phosphate acyltransferase converts LPA into phosphatidic acid (1,2-diacyl-sn-glycerol 3-phosphate) by esterifying an acyl-group to the sn-2 position of the glycerol backbone. Next, magnesium-dependent phosphatidate phosphatase catalyzes the conversion of phosphatidic acid into diacylglycerol. Last, the enzyme diacylglycerol O-acyltransferase synthesizes triacylglycerol from diacylglycerol and a fatty acyl-CoA.

## Reactions among these elements
1. Dihydroxyacetone phosphate + NADH => Glycerol 3-phosphate + NAD; catalysed by Glycerol-3-phosphate dehydrogenase [NAD(+)], cytoplasmic (GPD1)
2. Docosadienoyl-CoA + Glycerol 3-phosphate => Coenzyme A + LysoPA(22:2(13Z,16Z)/0:0); catalysed by Glycerol-3-phosphate acyltransferase (GNPAT)
3. LysoPA(22:2(13Z,16Z)/0:0) + Dihomo-γ-Linolenoyl-CoA => Coenzyme A + PA(22:2(13Z,16Z)/20:3(8Z,11Z,14Z)); catalysed by 1-Acyl-sn-glycerol-3-phosphate acyltransferase
4. PA(22:2(13Z,16Z)/20:3(8Z,11Z,14Z)) + Water => DG(22:2(13Z,16Z)/20:3(8Z,11Z,14Z)/0:0) + Phosphate; catalysed by Phosphatidate phosphatase
5. DG(22:2(13Z,16Z)/20:3(8Z,11Z,14Z)/0:0) + Eicosatetraenoyl-CoA => TG(22:2(13Z,16Z)/20:3(8Z,11Z,14Z)/20:4(8Z,11Z,14Z,17Z)) + Coenzyme A; catalysed by Diacylglycerol O-acyltransferase

## Proteins
Glycerol-3-phosphate dehydrogenase [NAD(+)], cytoplasmic (GPD1, Q5EA88)

## Metabolites
Coenzyme A; DG(22:2(13Z,16Z)/20:3(8Z,11Z,14Z)/0:0); Dihomo-γ-Linolenoyl-CoA; Dihydroxyacetone phosphate; Docosadienoyl-CoA; Eicosatetraenoyl-CoA; Glycerol 3-phosphate; Hydrogen Ion; LysoPA(22:2(13Z,16Z)/0:0); NAD; NADH; PA(22:2(13Z,16Z)/20:3(8Z,11Z,14Z)); Phosphate; TG(22:2(13Z,16Z)/20:3(8Z,11Z,14Z)/20:4(8Z,11Z,14Z,17Z)); Water

Pathway: De Novo Triacylglycerol Biosynthesis TG(22:2(13Z,16Z)/20:3(8Z,11Z,14Z)/20:4(8Z,11Z,14Z,17Z)) (PW163475)